Alternate Carbon Metabolism in Staphylococcus saprophyticus subsp saprophyticus ATCC 15305
Subsystem of EMBL GEMs Staphylococcus saprophyticus subsp saprophyticus ATCC 15305, a genome-scale metabolic model of Staphylococcus saprophyticus subsp saprophyticus ATCC 15305. It holds 59 reactions and 52 genes.
The model file names no subsystems; reactions are grouped by the subsystem or pathway that their identifiers have in BiGG, VMH, KEGG or MetaCyc, so a group may be only a fragment of its pathway.

reaction | equation | compartment | EC | gene rule | PMID
2-dehydro-D-gluconate reductase (NADH) | H+ + NADH + 2-Dehydro-D-gluconate -> D-Gluconate + NAD+ | cytosol | - | WP_011303530.1 | -
5-dehydro-D-gluconate reductase | 5-Dehydro-D-gluconate + H+ + NADPH <-> D-Gluconate + NADP+ | cytosol | 1.1.1.69 | WP_011302386.1 or WP_011302475.1 | -
Gluconokinase | ATP + D-Gluconate -> 6-Phospho-D-gluconate + ADP + H+ | cytosol | 2.7.1.12 | WP_011302383.1 | -
N-acetylmuramate 6-phosphate hydrolase | N-acetylmuramate 6-phosphate + H2O -> N-Acetyl-D-glucosamine 6-phosphate + D-Lactate | cytosol | 4.2.1.126 | WP_011302540.1 | -
N-acetylglucosamine-6-phosphate deacetylase | N-Acetyl-D-glucosamine 6-phosphate + H2O -> Acetate + D-Glucosamine 6-phosphate | cytosol | 3.5.1.25 | WP_011303669.1 | -
Glucosamine-6-phosphate deaminase | D-Glucosamine 6-phosphate + H2O -> D-Fructose 6-phosphate + Ammonium | cytosol | 3.5.99.6 | WP_011302804.1 or WP_011303784.1 | -
D-fructose 6-phosphate phosphatase | D-Fructose 6-phosphate + H2O -> D-Fructose + Phosphate | cytosol | - | WP_002482337.1 or WP_011302261.1 | -
Hexokinase (D-fructose:ATP) | ATP + D-Fructose -> ADP + D-Fructose 6-phosphate + H+ | cytosol | 2.7.1.4 | WP_011302727.1 | -
Mannitol-1-phosphate 5-dehydrogenase | D-Mannitol 1-phosphate + NAD+ <-> D-Fructose 6-phosphate + H+ + NADH | cytosol | 1.1.1.17 | WP_011302636.1 | -
Mannose-6-phosphate isomerase | D-Mannose 6-phosphate <-> D-Fructose 6-phosphate | cytosol | 5.3.1.8 | WP_002482686.1 | -
N-acetylmannosamine 6-phosphate epimerase | N-Acetyl-D-mannosamine 6-phosphate <-> N-Acetyl-D-glucosamine 6-phosphate | cytosol | 5.1.3.9 | WP_011302348.1 | -
N-Acetylneuraminate lyase | N-Acetylneuraminate -> N-Acetyl-D-mannosamine + Pyruvate | cytosol | 4.1.3.3 | WP_041784759.1 | -
N-acetyl-D-mannosamine kinase | N-Acetyl-D-mannosamine + ATP -> N-Acetyl-D-mannosamine 6-phosphate + ADP + H+ | cytosol | 2.7.1.60 | WP_011303626.1 or WP_077461027.1 | -
Adenosine hydrolase | Adenosine + H2O -> Adenine + D-Ribose | cytosol | 3.2.2.8 | WP_011303447.1 | -
Ribokinase | ATP + D-Ribose -> ADP + H+ + Alpha-D-Ribose 5-phosphate | cytosol | 2.7.1.15 | WP_011302650.1 | -
Phosphopentomutase | Alpha-D-Ribose 1-phosphate <-> Alpha-D-Ribose 5-phosphate | cytosol | 5.4.2, 5.4.2.2, 5.4.2.7 | WP_011302655.1 | -
Ribose 5-phosphate phosphatase | H2O + Alpha-D-Ribose 5-phosphate -> Phosphate + D-Ribose | cytosol | - | WP_002482337.1 or WP_011302261.1 | -
Alcohol dehydrogenase (methanol) | Methanol + NAD+ <-> Formaldehyde + H+ + NADH | cytosol | 1.1.1.244 | WP_011303203.1 | -
L-fucose isomerase | D Arabinose <-> D-Ribulose | cytosol | 5.3.1.3 | WP_011303232.1 | -
L-arabinose isomerase | L-Arabinose <-> L-Ribulose | cytosol | 5.3.1.4 | - | -
L-ribulokinase (L-ribulose) | ATP + L-Ribulose -> ADP + H+ + L-Ribulose 5-phosphate | cytosol | 2.7.1.16 | WP_011303809.1 | -
L-ribulose-phosphate 4-epimerase | L-Ribulose 5-phosphate <-> D-Xylulose 5-phosphate | cytosol | 5.1.3.4 | - | -
6-phospho-beta-glucosidase | H2O + 6pgg c -> D-Glucose 6-phosphate + D-Glucose | cytosol | - | WP_077460986.1 | -
Phosphoglucomutase | D-Glucose 1-phosphate <-> D-Glucose 6-phosphate | cytosol | 5.4.2.5 | WP_002482671.1 | -
Alpha,alpha-trehalose-phosphate synthase (UDP-forming) | D-Glucose 6-phosphate + UDPglucose -> H+ + Alpha,alpha'-Trehalose 6-phosphate + UDP | cytosol | 2.4.1.15 | - | -
Trehalose-6-phosphate hydrolase | H2O + Alpha,alpha'-Trehalose 6-phosphate -> D-Glucose 6-phosphate + D-Glucose | cytosol | 3.2.1.93 | WP_011303886.1 | -
Cytidine hydrolase | Cytidine + H2O -> Cytosine + D-Ribose | cytosol | 3.2.2.8 | WP_011302202.1 or WP_011302271.1 or WP_011303447.1 | -
2,4-dihydroxyhept-2-ene-1,7-dioic acid aldolase | 2,4-Dihydroxyhept-2-enedioate -> Pyruvate + Succinic semialdehyde | cytosol | 4.1.2.52 | - | -
Deoxyribokinase | ATP + Deoxyribose -> 2-Deoxy-D-ribose 5-phosphate + ADP + H+ | cytosol | 2.7.1.15 | WP_011302650.1 | -
Deoxyribose-phosphate aldolase | 2-Deoxy-D-ribose 5-phosphate -> Acetaldehyde + Glyceraldehyde 3-phosphate | cytosol | 4.1.2.4 | WP_011302653.1 | -
Phosphopentomutase 2 (deoxyribose) | 2-Deoxy-D-ribose 1-phosphate <-> 2-Deoxy-D-ribose 5-phosphate | cytosol | 5.4.2.7 | WP_011302655.1 | -
Beta-fructofuranosidase | H2O + Sucrose 6-phosphate -> D-Fructose + D-Glucose 6-phosphate | cytosol | 3.2.1.26 | WP_011302726.1 | -
Fructose-1-phosphate kinase | ATP + D-Fructose 1-phosphate -> ADP + D-Fructose 1,6-bisphosphate + H+ | cytosol | 2.7.1.56 | WP_011303671.1 | -
3-hydroxyadipyl-CoA dehydrogenase (NAD+) | (3S)-3-Hydroxyadipyl-CoA + NAD+ <-> H+ + NADH + 3-Oxoadipyl-CoA | cytosol | 1.1.1.35 | - | -
Hydroxypyruvate reductase (NADH) | H+ + Hydroxypyruvate + NADH -> (R)-Glycerate + NAD+ | cytosol | 1.1.1.81 | WP_002482556.1 or WP_011303162.1 or WP_011303530.1 | -
Hydroxypyruvate reductase (NADPH) | H+ + Hydroxypyruvate + NADPH -> (R)-Glycerate + NADP+ | cytosol | 1.1.1.81 | WP_011303162.1 or WP_011303530.1 | -
L-idonate 5-dehydrogenase | 5-Dehydro-D-gluconate + H+ + NADH <-> L-Idonate + NAD+ | cytosol | 1.1.1.366 | WP_011303810.1 | -
L-indonate 5-dehydrogenase (NADP) | 5-Dehydro-D-gluconate + H+ + NADPH -> L-Idonate + NADP+ | cytosol | 1.1.1.264 | WP_011303810.1 | -
Ketoinositol reductase | Myo-Inositol + NADP+ <-> H+ + NADPH + 2-Inosose | cytosol | - | WP_011303115.1 | -
B-galactosidase | H2O + Lactose -> D-Galactose + D-Glucose | cytosol | 3.2.1.23 | WP_011302106.1 | -
Galactokinase | ATP + D-Galactose <-> ADP + Alpha-D-Galactose 1-phosphate + H+ | cytosol | 2.7.1.6 | WP_011302569.1 | -
Lactaldehyde dehydrogenase | H2O + L-Lactaldehyde + NAD+ -> 2 H+ + L-Lactate + NADH | cytosol | 1.2.1.22 | WP_011303364.1 | -
Lacaldehyde reductase (S-propane-1,2-diol forming) | H+ + L-Lactaldehyde + NADH <-> (S)-Propane-1,2-diol + NAD+ | cytosol | 1.1.1.77 | - | -
Phosphoglycolate phosphatase | 2-Phosphoglycolate + H2O -> Glycolate + Phosphate | cytosol | 3.1.3.18 | WP_011302533.1 or WP_011303577.1 or WP_011303747.1 or WP_011303792.1 | -
Phosphomannomutase | D-Mannose 1-phosphate <-> D-Mannose 6-phosphate | cytosol | 5.4.2.8 | WP_011303449.1 | -
Mannose 6-phosphate phosphatase | H2O + D-Mannose 6-phosphate -> D-Mannose + Phosphate | cytosol | - | WP_002482337.1 or WP_002483823.1 or WP_011302261.1 | -
Hexokinase (D-mannose:ATP) | ATP + D-Mannose -> ADP + H+ + D-Mannose 6-phosphate | cytosol | 2.7.1.7 | - | -
Sucrose hydrolyzing enzyme | H2O + Sucrose -> D-Fructose + D-Glucose | cytosol | 3.2.1.48 | WP_011302726.1 | -
UDPglucose 4-epimerase | UDPglucose <-> UDPgalactose | cytosol | 5.1.3.2 | WP_011302064.1 or WP_011302570.1 or WP_011303796.1 or WP_041784928.1 | -
Uridine hydrolase | H2O + Uridine -> D-Ribose + Uracil | cytosol | 3.2.2.3 | WP_011302202.1 or WP_011302271.1 or WP_011303447.1 | -
4-methyl-2-oxopentaoate dehydrogenase (ferredoxin) | 4-Methyl-2-oxopentanoate + CoA + Ferredoxin (oxidized form 4:2) <-> CO2 + H+ + Isovaleryl-CoA + Ferredoxin (reduced form 4:2) | cytosol | - | - | -
3-methyl-2-oxobutanoate dehydrogenase (ferredoxin) | 3-Methyl-2-oxobutanoate + CoA + Ferredoxin (oxidized form 4:2) <-> CO2 + H+ + Isobutyryl-CoA + Ferredoxin (reduced form 4:2) | cytosol | - | - | -
3-methyl-2-oxopentanoate dehydrogenase (ferredoxin) | (S)-3-Methyl-2-oxopentanoate + CoA + Ferredoxin (oxidized form 4:2) <-> CO2 + H+ + 2-Methylbutanoyl-CoA + Ferredoxin (reduced form 4:2) | cytosol | - | - | -
Xylose isomerase | D-Xylose <-> D-Xylulose | cytosol | 5.3.1.5 | - | -
Xylulokinase | ATP + D-Xylulose -> ADP + H+ + D-Xylulose 5-phosphate | cytosol | 2.7.1.17 | WP_011302341.1 | -
Alkaline phosphatase | Dihydroxyacetone phosphate + H2O -> Dihydroxyacetone + Phosphate | cytosol | 3.1.3.2 | WP_011302537.1 | -
Glycerol-3-phosphate dehydrogenase (NADP) | Glycerol 3-phosphate + NADP+ <-> Dihydroxyacetone phosphate + H+ + NADPH | cytosol | 1.1.1.94 | WP_011303066.1 | -
Glycerol-3-phosphatase | Glycerol 3-phosphate + H2O -> Glycerol + Phosphate | cytosol | 3.1.3.21 | WP_002482337.1 or WP_011302261.1 | -
Glycerol kinase | ATP + Glycerol -> ADP + Glycerol 3-phosphate + H+ | cytosol | 2.7.1.30 | WP_011303228.1 | -